One subsystem of blankName (saracardoso/Metabolic_Models), a genome-scale metabolic model of Homo sapiens: 572 reactions and 55 genes (part 1 of 4).

- 1'-OH-midazolam-glucuronide [extracellular] => 1'-OH-midazolam-glucuronide [cytosol]. uptake of 1-OH-midazolam-glucuronide into hepatocytes, no gene assigned. PMID 17498391. Closed in the default model.
- 2 CoA + 2 FAD + 2 H2O + 2 NAD+ + 3'-S-hydroxy-pravastatin-CoA => 2 acetyl-CoA + 2 FADH2 + 2 H+ + 2 NADH + O2 + 3'-S-hydroxy-pravastatin-tetranor-CoA in the mitochondria. beta oxidation of 3-S-hydroxy-pravastatin-CoA to tatranor-CoA derivative in hepatocytes, mitochondria (EC 1.3.99.-, 4.2.1.17, 1.1.1.211, 2.3.1.16), encoded by ACADVL or HADHA or HADHB. PMID 1680649.
- 3'-S-hydroxy-pravastatin-tetranor-CoA [mitochondria] <=> 3'-S-hydroxy-pravastatin-tetranor-CoA [cytosol]. 3HPVSTETCOAitm, no gene assigned.
- H2O + 3'-S-hydroxy-pravastatin-tetranor-CoA => CoA + H+ + 3'-S-hydroxy-pravastatin-tetranor in the cytosol. 3HPVSTEThc, no gene assigned.
- ATP [cytosol] + H2O [cytosol] + 3'-S-hydroxy-pravastatin-tetranor [cytosol] => ADP [cytosol] + H+ [cytosol] + Pi [cytosol] + 3'-S-hydroxy-pravastatin-tetranor [extracellular]. efflux of 3-S-hydroxy-pravastatin-tetranor into bile, encoded by ABCC2 or ABCB11 or ABCG2. PMID 16714062, 17177112. Closed in the default model.
- 3'-S-hydroxy-pravastatin-tetranor [cytosol] <=> 3'-S-hydroxy-pravastatin-tetranor [extracellular]. exit of 3-S-hydroxy-pravastatin-tetranor into hepatic vein, no gene assigned. PMID 1680649, 11192473, 9804052, 16714062, 18563955.
- SAM + 3-hydroxy-acetaminophen => H+ + SAH + 3-methoxy-acetaminophen in the cytosol. formation of 3-methoxy-acetaminophen in hepatocytes, no gene assigned. PMID 6705983, 3936286, 12418493. Closed in the default model.
- PAPS + SAH + 3-methoxy-acetaminophen => PAP + SAM + sulphate-conjugate-3-methoxy-acetaminophen in the cytosol. sulphation of 3-methoxy-acetaminophen in hepatocytes, no gene assigned. PMID 1026559, 11215692. Closed in the default model.
- ATP [cytosol] + H2O [cytosol] + sulphate-conjugate-3-methoxy-acetaminophen [cytosol] => ADP [cytosol] + H+ [cytosol] + Pi [cytosol] + sulphate-conjugate-3-methoxy-acetaminophen [extracellular]. efflux of sulphate-conjugate-3-methoxy-acetaminophen into hepatic vein, no gene assigned. PMID 1026559, 11215692. Closed in the default model.
- 3-methoxy-acetaminophen [cytosol] => 3-methoxy-acetaminophen [endoplasmic reticulum]. 3MEACMPitr, no gene assigned. Closed in the default model.
- SAH + UDP-glucuronate + 3-methoxy-acetaminophen => SAM + UDP + glucuronide-conjugate of 3-methoxy-acetaminophen in the endoplasmic reticulum. glucuronidation of 3-methoxy-acetaminophen in hepatocytes (EC 2.4.1.17), encoded by UGT1A6 or UGT1A9 or UGT1A1. PMID 1026559, 11215692. Closed in the default model.
- ATP [cytosol] + H2O [cytosol] + 3-hydroxy-acetaminophen [cytosol] => ADP [cytosol] + H+ [cytosol] + Pi [cytosol] + 3-hydroxy-acetaminophen [extracellular]. efflux of 3-OH-acetaminophen into hepatic vein, no gene assigned. PMID 1026559, 11215692. Closed in the default model.
- H+ + NADPH + O2 + 3-alpha-iso-pravastatin => H2O + NADP+ + 5,6-epoxy-3-alpha-iso-pravastatin in the endoplasmic reticulum. oxidation of 3-alpha-iso-pravastatin to 5,6-epoxy-3-alpha-iso-pravastatin in hepatocytes (EC 1.14.13.-), encoded by CYP3A4. PMID 9929499, 1680649, 9804052, 11192474.
- 5,6-epoxy-3-alpha-iso-pravastatin [endoplasmic reticulum] <=> 5,6-epoxy-3-alpha-iso-pravastatin [cytosol]. 56EPPVSitr, no gene assigned.
- ATP [cytosol] + H2O [cytosol] + 5,6-epoxy-3-alpha-iso-pravastatin [cytosol] => ADP [cytosol] + H+ [cytosol] + Pi [cytosol] + 5,6-epoxy-3-alpha-iso-pravastatin [extracellular]. efflux of 5,6-epoxy-3-alpha-iso-pravastatin into bile, encoded by ABCC2 or ABCB11 or ABCG2. PMID 16714062, 17177112. Closed in the default model.
- 5,6-epoxy-3-alpha-iso-pravastatin [cytosol] <=> 5,6-epoxy-3-alpha-iso-pravastatin [extracellular]. exit of 5,6-epoxy-3-alpha-iso-pravastatin into hepatic vein, no gene assigned. PMID 1680649, 11192473, 9804052, 16714062, 18563955.
- 5-hydroxy-fluvastatin-glucuronide [cytosol] => 5-hydroxy-fluvastatin-glucuronide [extracellular]. exit of 5-hydroxy-fluvastatin-glucuronide into hepatic vein for excretion in urine, no gene assigned. PMID 8104114, 11368292. Closed in the default model.
- H2O + 6'-beta-carboxy-simvastatin-lactone form => H+ + 6'-beta-carboxy-simvastatin-acid form in the cytosol. conversion of 6-beta-carboxy simvastatin lactone to acid form (EC 3.1.1.2), encoded by PON3. PMID 1976071, 9321523. Closed in the default model.
- ATP [cytosol] + H2O [cytosol] + 6'-beta-carboxy-simvastatin-acid form [cytosol] => ADP [cytosol] + H+ [cytosol] + Pi [cytosol] + 6'-beta-carboxy-simvastatin-acid form [extracellular]. efflux of 6-beta-carboxy-simvastatin-acid form into bile, no gene assigned. Closed in the default model.
- 6'-beta-hydroxy-lovastatin lactone form [extracellular] => 6'-beta-hydroxy-lovastatin lactone form [cytosol]. uptake of 6-beta-hydroxy-lovastatin by hepatocytes, no gene assigned. PMID 16714062, 19785645. Closed in the default model.
- H2O + 6'-beta-hydroxy-lovastatin lactone form => H+ + 6'-beta-hydroxy-lovastatin-acid form in the cytosol. conversion of lactone form of 6-beta-hydroxy-lovastatin to acid form (EC 3.1.1.2), encoded by PON3. PMID 7905377. Closed in the default model.
- 6'-beta-hydroxy-lovastatin-acid form => 3'-hydroxy-iso-delta-4',5'-hydroxy acid form of lovastatin in the cytosol. acid catalyzed rearrangement of 6-beta-hydroxy-lovastatin-acid form, no gene assigned. PMID 7905377. Closed in the default model.
- ATP [cytosol] + H2O [cytosol] + 3'-hydroxy-iso-delta-4',5'-hydroxy acid form of lovastatin [cytosol] => ADP [cytosol] + H+ [cytosol] + Pi [cytosol] + 3'-hydroxy-iso-delta-4',5'-hydroxy acid form of lovastatin [extracellular]. release of 3-hydroxy-iso-delta-4,5-hydroxy acid form of lovastatin into bile, encoded by ABCB1. Closed in the default model.
- H2O + 6'-beta-hydroxy-methyl-simvastatin-lactone form => H+ + 6'-beta-hydroxy-methyl-simvastatin-acid form in the cytosol. conversion of 6-beta-hydroxy-methyl simvastatin lactone to acid form (EC 3.1.1.2), encoded by PON3. PMID 1976071, 9321523. Closed in the default model.
- ATP [cytosol] + H2O [cytosol] + 6'-beta-hydroxy-methyl-simvastatin-acid form [cytosol] => ADP [cytosol] + H+ [cytosol] + Pi [cytosol] + 6'-beta-hydroxy-methyl-simvastatin-acid form [extracellular]. efflux of 6-beta-hydroxy-methyl-simvastatin-acid into bile, no gene assigned. Closed in the default model.
- 6'-exomethylene-lovastatin lactone form [extracellular] => 6'-exomethylene-lovastatin lactone form [cytosol]. uptake of 6-exomethylene-lovastatin by hepatocytes, no gene assigned. PMID 16714062, 19785645. Closed in the default model.
- H2O + 6'-exomethylene-lovastatin lactone form => H+ + 6'-exomethylene-lovastatin-acid form in the cytosol. conversion of lactone form of 6-exomethylene-lovastatin to acid form (EC 3.1.1.2), encoded by PON3. PMID 9929499, 15772423, 1929403. Closed in the default model.
- ATP [cytosol] + H2O [cytosol] + 6'-exomethylene-lovastatin-acid form [cytosol] => ADP [cytosol] + H+ [cytosol] + Pi [cytosol] + 6'-exomethylene-lovastatin-acid form [extracellular]. release of 6-exomethylene-lovastatin-acid form into bile, encoded by ABCB1. Closed in the default model.
- 6-hydroxy-fluvastatin-glucuronide [cytosol] => 6-hydroxy-fluvastatin-glucuronide [extracellular]. exit of 6-hydroxy-fluvastatin-glucuronide into hepatic vein for excretion in urine, no gene assigned. PMID 8104114, 11368292. Closed in the default model.
- ATP [cytosol] + H2O [cytosol] + 6-hydroxy-fluvastatin [cytosol] => ADP [cytosol] + H+ [cytosol] + Pi [cytosol] + 6-hydroxy-fluvastatin [extracellular]. efflux of 6-hydroxy-fluvastatin into bile for excretion into faeces, no gene assigned. Closed in the default model.
- H+ + NADPH + O2 + 3-alpha-iso-pravastatin => H2O + NADP+ + 7-hydroxy-3-alpha-iso-pravastatin in the endoplasmic reticulum. oxidation of 3-alpha-iso-pravastatin to 7-hydroxy-3-alpha-iso-pravastatin in hepatocytes (EC 1.14.13.-), encoded by CYP3A4. PMID 9929499, 1680649, 9804052, 11192474.
- 7-hydroxy-3-alpha-iso-pravastatin [endoplasmic reticulum] <=> 7-hydroxy-3-alpha-iso-pravastatin [cytosol]. 7HPVSitr, no gene assigned.
- ATP [cytosol] + H2O [cytosol] + 7-hydroxy-3-alpha-iso-pravastatin [cytosol] => ADP [cytosol] + H+ [cytosol] + Pi [cytosol] + 7-hydroxy-3-alpha-iso-pravastatin [extracellular]. efflux of 7-hydroxy-3-alpha-iso-pravastatin into bile, encoded by ABCC2 or ABCB11 or ABCG2. PMID 16714062, 17177112. Closed in the default model.
- 7-hydroxy-3-alpha-iso-pravastatin [cytosol] <=> 7-hydroxy-3-alpha-iso-pravastatin [extracellular]. exit of 7-hydroxy-3-alpha-iso-pravastatin into hepatic vein, no gene assigned. PMID 1680649, 11192473, 9804052, 16714062, 18563955.
- H+ [extracellular] + allopurinol [extracellular] => H+ [cytosol] + allopurinol [cytosol]. uptake of allopurinol by the enterocytes, encoded by SLC28A3. PMID 17655371. Closed in the default model.
- H2O + O2 + allopurinol => H2O2 + oxypurinol in the cytosol. oxidation of allopurinol to oxypurinol in hepatocytes (EC 1.17.3.2, 1.2.3.1), encoded by AOX1 or XDH. PMID 17655371.
- oxypurinol + udp-ribose => H+ + UDP + oxypurinol-1-riboside in the cytosol. conjugation of oxypurinol to oxypurinol-1-riboside, no gene assigned. PMID 17655371. Closed in the default model.
- oxypurinol-1-riboside [cytosol] => oxypurinol-1-riboside [extracellular]. release of oxypurinol-1-riboside into hepatic vein, no gene assigned. PMID 17655371. Closed in the default model.
- oxypurinol + udp-ribose => H+ + UDP + oxypurinol-7-riboside in the cytosol. conjugation of oxypurinol to oxypurinol-7-riboside, no gene assigned. PMID 17655371. Closed in the default model.
- oxypurinol-7-riboside [cytosol] => oxypurinol-7-riboside [extracellular]. release of oxypurinol-7-riboside into hepatic vein, no gene assigned. PMID 17655371. Closed in the default model.
- H+ [cytosol] + oxypurinol [cytosol] <=> H+ [extracellular] + oxypurinol [extracellular]. release of oxypurinol into portal blood, no gene assigned. PMID 17655371.
- oxypurinol [extracellular] => oxypurinol [cytosol]. uptake of oxypurinol by hepatocytes, encoded by SLC22A7. PMID 17655371. Closed in the default model.
- allopurinol [extracellular] <=> allopurinol [cytosol]. uptake of allopurinol by the hepatocytes, encoded by SLC22A7. PMID 17655371.
- Na+ [extracellular] + allopurinol [extracellular] => Na+ [cytosol] + allopurinol [cytosol]. uptake of allopurinol by the enterocytes, encoded by SLC28A2 or SLC28A1 or SLC28A3. PMID 14625347, 17722647. Closed in the default model.
- AM1Ac (cyclosporine) [cytosol] => AM1Ac (cyclosporine) [extracellular]. efflux of AM1Ac-cyclosporine into hepatic vein, no gene assigned. PMID 1788988, 8361996, 8595701, 3276417. Closed in the default model.
- ATP [cytosol] + H2O [cytosol] + AM1c-glucuronide (cyclosporine) [cytosol] => ADP [cytosol] + H+ [cytosol] + Pi [cytosol] + AM1c-glucuronide (cyclosporine) [extracellular]. efflux of AM1c-glucuronide into bile, no gene assigned. PMID 8361996, 8595701, 3276417, 1788988. Closed in the default model.
- S-carboxy ibuprofen glucuronide [cytosol] => S-carboxy ibuprofen glucuronide [extracellular]. release of S-carboxy ibuprofen glucuronide into hepatic vein, no gene assigned. PMID 9515184. Closed in the default model.
- H+ + H2O + SAH + cerivastatin-M31 => SAM + cerivastatin-M23 in the cytosol. de-lactonization of cerivastatin-M31 to cerivastatin-M23 in hepatocytes, no gene assigned. PMID 9172950, 11950779, 15801541. Closed in the default model.
- ATP [cytosol] + H2O [cytosol] + cerivastatin-M23 [cytosol] => ADP [cytosol] + H+ [cytosol] + Pi [cytosol] + cerivastatin-M23 [extracellular]. efflux of cerivastatin-M23 into bile, encoded by ABCG2. Closed in the default model.
- cerivastatin-M23 [cytosol] => cerivastatin-M23 [extracellular]. exit of cerivastatin-M23 into hepatic vein, no gene assigned. PMID 10976657. Closed in the default model.
- deoxy-fluvastatin-dinor [cytosol] => deoxy-fluvastatin-dinor [extracellular]. exit of deoxy-fluvastatin-dinor into hepatic vein for excretion in urine, no gene assigned. PMID 8104114, 11368292. Closed in the default model.
- ATP [cytosol] + H2O [cytosol] + N-desisopropyl-fluvastatin [cytosol] => ADP [cytosol] + H+ [cytosol] + Pi [cytosol] + N-desisopropyl-fluvastatin [extracellular]. efflux of N-desisopropyl-fluvastatin into bile for excretion into faeces, no gene assigned. Closed in the default model.
- ATP [cytosol] + H2O [cytosol] + 31-O-Desmethyl,19-Hydroxy,37, 39-Epoxy-tacrolimus [cytosol] => ADP [cytosol] + H+ [cytosol] + Pi [cytosol] + 31-O-Desmethyl,19-Hydroxy,37, 39-Epoxy-tacrolimus [extracellular]. efflux of 31-O-Desmethyl,19-Hydroxy,37, 39-Epoxy-tacrolimus into bile, no gene assigned. PMID 10348790, 17965516, 12190331, 7534100. Closed in the default model.
- 31-O-Desmethyl,19-Hydroxy,37, 39-Epoxy-tacrolimus [cytosol] => 31-O-Desmethyl,19-Hydroxy,37, 39-Epoxy-tacrolimus [extracellular]. exit of 31-O-Desmethyl,19-Hydroxy,37, 39-Epoxy-tacrolimus into hepatic vein, no gene assigned. PMID 10348790, 17965516, 12190331, 7534100. Closed in the default model.
- des-isopropyl-dihydro-fluvastatin-tetranor-glucuronide [cytosol] => des-isopropyl-dihydro-fluvastatin-tetranor-glucuronide [extracellular]. exit of des-isopropyl-dihydro-fluvastatin-tetranor-glucuronide into hepatic vein for excretion in urine, no gene assigned. PMID 8104114, 11368292. Closed in the default model.
- des-isopropyl-dihydro-fluvastatin-tetranor [cytosol] => des-isopropyl-dihydro-fluvastatin-tetranor [extracellular]. exit of des-isopropyl-dihydro-fluvastatin-tetranor into hepatic vein for excretion in urine, no gene assigned. PMID 8104114, 11368292. Closed in the default model.
- ATP [cytosol] + H2O [cytosol] + glucuronide-conjugate of 3-methoxy-acetaminophen [cytosol] => ADP [cytosol] + H+ [cytosol] + Pi [cytosol] + glucuronide-conjugate of 3-methoxy-acetaminophen [extracellular]. efflux of glucuronide-conjugate of 3-methoxy-acetaminophen into hepatic vein, no gene assigned. PMID 1026559, 11215692. Closed in the default model.
- ATP [cytosol] + H2O [cytosol] + glucuronide-thiomethyl-acetaminophen conjugate [cytosol] => ADP [cytosol] + H+ [cytosol] + Pi [cytosol] + glucuronide-thiomethyl-acetaminophen conjugate [extracellular]. efflux of glucuronide-thiomethyl-acetaminophen conjugate into hepatic vein, no gene assigned. PMID 1026559, 11215692. Closed in the default model.
- urate [cytosol] + ibuprofen-R [extracellular] => urate [extracellular] + ibuprofen-R [cytosol]. uptake of ibuprofen-R into hepatocytes, no gene assigned. PMID 9918568, 21389119, 10462545, 18309312, 12883891. Closed in the default model.
- ATP + CoA + ibuprofen-R => AMP + PPi + ibuprofen-CoA-R form in the cytosol. thioesterification of ibuprofen_R in hepatocytes (EC 6.2.1.3), encoded by ACSL1. PMID 10725307, 1859831, 8381432, 18988084. Closed in the default model.
- ibuprofen-CoA-R form => ibuprofen-CoA-S form in the cytosol. chiral conversion of R to S form of iburpofen in hepatocytes (EC 5.1.99.4), encoded by AMACR. PMID 8381432, 19949916. Closed in the default model.
- H2O + ibuprofen-CoA-S form => CoA + H+ + ibuprofen-S in the cytosol. hydrolysis of ibuprofen-CoA in hepatocytes (EC 3.1.2.2, 3.1.2.27, 3.1.2.-), encoded by ACOT8 or ACOT2 or ACOT11 or ACOT4. PMID 9299485. Closed in the default model.
- ATP [cytosol] + H2O [cytosol] + ibuprofen-S [cytosol] => ADP [cytosol] + H+ [cytosol] + Pi [cytosol] + ibuprofen-S [extracellular]. biliary excretion of ibuprofen from hepatocytes, no gene assigned. PMID 20032540. Closed in the default model.
- urate [cytosol] + ibuprofen-S [extracellular] => urate [extracellular] + ibuprofen-S [cytosol]. uptake of ibuprofen-S into hepatocytes, no gene assigned. PMID 9918568, 21389119, 10462545, 18309312, 12883891. Closed in the default model.
- ibuprofen-S [cytosol] => ibuprofen-S [endoplasmic reticulum]. IBUP_Sitr, no gene assigned. Closed in the default model.
- UDP-glucuronate + ibuprofen-S => UDP + ibuprofen acyl glucuronide in the endoplasmic reticulum. glucuronidation of ibuprofen in hepatocytes (EC 2.4.1.17), encoded by UGT2B7 or UGT1A9 or UGT1A3. PMID 21862693, 11154740, 10836148, 20926620. Closed in the default model.
- ibuprofen acyl glucuronide [endoplasmic reticulum] => ibuprofen acyl glucuronide [cytosol]. IBUPGLUCitr, no gene assigned. Closed in the default model.
- ATP [cytosol] + H2O [cytosol] + ibuprofen acyl glucuronide [cytosol] => ADP [cytosol] + H+ [cytosol] + Pi [cytosol] + ibuprofen acyl glucuronide [extracellular]. release of iboprofen acyl glucuronides into the portal blood, no gene assigned. PMID 19889793. Closed in the default model.
- ibuprofen acyl glucuronide [extracellular] => ibuprofen acyl glucuronide [cytosol]. uptake of ibuprofen acyl glucuronide into hepatocytes, no gene assigned. Closed in the default model.
- H+ + NADPH + O2 + ibuprofen-S => H2O + NADP+ + 1-hydroxy S-ibuprofen in the endoplasmic reticulum. oxidation of S-ibuprofen to 1-hydroxy ibuprofen (EC 1.14.13.-), encoded by CYP2C9. PMID 12296989. Closed in the default model.
- UDP-glucuronate + 1-hydroxy S-ibuprofen => UDP + 1-hydroxy S-ibuprofen-glucuronide in the endoplasmic reticulum. glucuronidation of 1-hydroxy ibuprofen (EC 2.4.1.17), encoded by UGT2B7 or UGT1A9 or UGT1A3. PMID 9515184. Closed in the default model.
- 1-hydroxy S-ibuprofen-glucuronide [endoplasmic reticulum] => 1-hydroxy S-ibuprofen-glucuronide [cytosol]. 1HIBUPGLUitr, no gene assigned. Closed in the default model.
- 1-hydroxy S-ibuprofen-glucuronide [cytosol] => 1-hydroxy S-ibuprofen-glucuronide [extracellular]. release of 1-hydroxy S-ibuprofen-glucuronide into hepatic vein, no gene assigned. PMID 9515184. Closed in the default model.
- 1-hydroxy S-ibuprofen [endoplasmic reticulum] => 1-hydroxy S-ibuprofen [cytosol]. 1HIBUP_Sitr, no gene assigned. Closed in the default model.
- 1-hydroxy S-ibuprofen [cytosol] => 1-hydroxy S-ibuprofen [extracellular]. release of 1-hydroxy-ibuprofen into hepatic vein, no gene assigned. PMID 9515184. Closed in the default model.
- H+ + NADPH + O2 + ibuprofen-S => H2O + NADP+ + 2-hydroxy-S-ibuprofen in the endoplasmic reticulum. oxidation of S-ibuprofen to 2-hydroxy-ibuprofen in heaptocytes (EC 1.14.13.-, 1.14.14.1), encoded by CYP2C9 or CYP2C8 or CYP3A4 or CYP2C19. PMID 9296349, 12296989, 18787056. Closed in the default model.
- UDP-glucuronate + 2-hydroxy-S-ibuprofen => UDP + 2-hydroxy S-ibuprofen-glucuronide in the endoplasmic reticulum. glucuronidation of S-2-hydroxy ibuprofen (EC 2.4.1.17), encoded by UGT2B7 or UGT1A9 or UGT1A3. PMID 9515184. Closed in the default model.
- 2-hydroxy S-ibuprofen-glucuronide [endoplasmic reticulum] => 2-hydroxy S-ibuprofen-glucuronide [cytosol]. 2HIBUPGLUC_Sitr, no gene assigned. Closed in the default model.
- 2-hydroxy S-ibuprofen-glucuronide [cytosol] => 2-hydroxy S-ibuprofen-glucuronide [extracellular]. release of 2-hydroxy S-ibuprofen-glucuronide into hepatic vein, no gene assigned. PMID 9515184. Closed in the default model.
- 2-hydroxy-S-ibuprofen [endoplasmic reticulum] => 2-hydroxy-S-ibuprofen [cytosol]. 2HIBUP_Sitr, no gene assigned. Closed in the default model.
- 2-hydroxy-S-ibuprofen [cytosol] => 2-hydroxy-S-ibuprofen [extracellular]. release of S-2-hydroxy-ibuprofen into hepatic vein, no gene assigned. PMID 9515184. Closed in the default model.
- H+ + NADPH + O2 + ibuprofen-S => H2O + NADP+ + 3-hydroxy S-ibuprofen in the endoplasmic reticulum. oxidation of S-ibuprofen to 3-hydroxy-ibuprofen in heaptocytes (EC 1.14.13.-, 1.14.14.1), encoded by CYP2C9 or CYP2C8 or CYP3A4 or CYP2C19. PMID 9296349, 18787056. Closed in the default model.
- UDP-glucuronate + 3-hydroxy S-ibuprofen => UDP + 3-hydroxy S-ibuprofen-glucuronide in the endoplasmic reticulum. glucuronidation of S-3-hydroxy ibuprofen (EC 2.4.1.17), encoded by UGT2B7 or UGT1A9 or UGT1A3. PMID 9515184. Closed in the default model.
- 3-hydroxy S-ibuprofen-glucuronide [endoplasmic reticulum] => 3-hydroxy S-ibuprofen-glucuronide [cytosol]. 3HIBUPGLUC_Sitr, no gene assigned. Closed in the default model.
- 3-hydroxy S-ibuprofen-glucuronide [cytosol] => 3-hydroxy S-ibuprofen-glucuronide [extracellular]. release of 3-hydroxy S-ibuprofen-glucuronide into hepatic vein, no gene assigned. PMID 9515184. Closed in the default model.
- 3-hydroxy S-ibuprofen [endoplasmic reticulum] => 3-hydroxy S-ibuprofen [cytosol]. 3HIBUP_Sitr, no gene assigned. Closed in the default model.
- 3-hydroxy S-ibuprofen [cytosol] => 3-hydroxy S-ibuprofen [extracellular]. release of S-3-hydroxy-ibuprofen into hepatic vein, no gene assigned. PMID 9515184. Closed in the default model.
- O2 + 3-hydroxy S-ibuprofen => H+ + H2O + S-carboxy ibuprofen in the cytosol. oxidation of S-3-hydroxy ibuprofen to S-carboxy ibuprofen (EC 1.14.13.-), encoded by CYP2C9. PMID 9515184, 12296989, 9296349. Closed in the default model.
- S-carboxy ibuprofen [cytosol] => S-carboxy ibuprofen [extracellular]. release of S-carboxy ibuprofen into hepatic vein, no gene assigned. PMID 9515184. Closed in the default model.
- S-carboxy ibuprofen [cytosol] => S-carboxy ibuprofen [endoplasmic reticulum]. CARIBUP_Sitr, no gene assigned. Closed in the default model.
- UDP-glucuronate + S-carboxy ibuprofen => UDP + S-carboxy ibuprofen glucuronide in the endoplasmic reticulum. glucuronidation of S-carboxy ibuprofen (EC 2.4.1.17), encoded by UGT2B7 or UGT1A9 or UGT1A3. PMID 9515184. Closed in the default model.
- ibuprofen-S [extracellular] => ibuprofen-S [cytosol]. passive diffusion of ibuprofen_S, no gene assigned. PMID 20726987. Closed in the default model.
- taurine + ibuprofen-CoA-S form => CoA + H+ + taurine conjugate of S-ibuprofen in the cytosol. taurine conjugation of S-ibuprofen, no gene assigned. Closed in the default model.
- taurine conjugate of S-ibuprofen [cytosol] => taurine conjugate of S-ibuprofen [extracellular]. release of taurine conjugate of S-ibuprofen into hepatic vein, no gene assigned. PMID 9515184. Closed in the default model.
- ibuprofen-R [cytosol] => ibuprofen-R [endoplasmic reticulum]. IBUP_Ritr, no gene assigned. Closed in the default model.
- H+ + NADPH + O2 + ibuprofen-R => H2O + NADP+ + 2-hydroxy-R-ibuprofen in the endoplasmic reticulum. oxidation of R-ibuprofen to 2-hydroxy-ibuprofen in heaptocytes (EC 1.14.13.-, 1.14.14.1), encoded by CYP2C9 or CYP2C8 or CYP3A4 or CYP2C19. PMID 9296349, 18787056. Closed in the default model.
- 2-hydroxy-R-ibuprofen [endoplasmic reticulum] => 2-hydroxy-R-ibuprofen [cytosol]. 2HIBUP_Ritr, no gene assigned. Closed in the default model.
- 2-hydroxy-R-ibuprofen [cytosol] => 2-hydroxy-R-ibuprofen [extracellular]. release of R-2-hydroxy-ibuprofen into hepatic vein, no gene assigned. PMID 9515184. Closed in the default model.
- H+ + NADPH + O2 + ibuprofen-R => H2O + NADP+ + 3-hydroxy R-ibuprofen in the endoplasmic reticulum. oxidation of R-ibuprofen to 3-hydroxy-ibuprofen in heaptocytes (EC 1.14.13.-, 1.14.14.1), encoded by CYP2C9 or CYP2C8 or CYP3A4 or CYP2C19. PMID 9296349, 18787056. Closed in the default model.
- 3-hydroxy R-ibuprofen [endoplasmic reticulum] => 3-hydroxy R-ibuprofen [cytosol]. 3HIBUP_Ritr, no gene assigned. Closed in the default model.
- 3-hydroxy R-ibuprofen [cytosol] => 3-hydroxy R-ibuprofen [extracellular]. release of R-3-hydroxy-ibuprofen into hepatic vein, no gene assigned. PMID 9515184. Closed in the default model.
- O2 + 3-hydroxy R-ibuprofen => H+ + H2O + R-carboxy ibuprofen in the cytosol. oxidation of R-3-hydroxy ibuprofen to R-carboxy ibuprofen (EC 1.14.13.-), encoded by CYP2C9. PMID 9515184, 12296989, 9296349. Closed in the default model.
- R-carboxy ibuprofen [cytosol] => R-carboxy ibuprofen [extracellular]. release of R-carboxy ibuprofen into hepatic vein, no gene assigned. PMID 9515184. Closed in the default model.
- ibuprofen-R [extracellular] => ibuprofen-R [cytosol]. passive diffusion of ibuprofen_R, no gene assigned. PMID 20726987. Closed in the default model.
- Losartan-E3174/ losartan-M6 [extracellular] => Losartan-E3174/ losartan-M6 [cytosol]. uptake of Losartan-E3174 into hepatocytes via diffusion, no gene assigned. PMID 16029066. Closed in the default model.
- Losartan-N1-glucuronide [cytosol] => Losartan-N1-glucuronide [extracellular]. efflux of Losartan-N1-glucuronide into hepatic vein, no gene assigned. PMID 9918907, 16029066, 9518174, 1352222. Closed in the default model.
- Losartan-M1 [cytosol] => Losartan-M1 [extracellular]. efflux of Losartan-M1 into hepatic vein, no gene assigned. PMID 9918907, 16029066, 9518174, 1352222. Closed in the default model.
- Losartan-M2 [cytosol] => Losartan-M2 [extracellular]. efflux of Losartan-M2 into hepatic vein, no gene assigned. PMID 9918907, 16029066, 9518174, 1352222. Closed in the default model.
- Losartan-M4 (glucuronide derivative) [cytosol] => Losartan-M4 (glucuronide derivative) [extracellular]. efflux of Losartan-M4 (glucuronide derivative) into hepatic vein, no gene assigned. PMID 9918907, 16029066, 9518174, 1352222. Closed in the default model.
- Losartan-M5 [cytosol] => Losartan-M5 [extracellular]. efflux of Losartan-M5 into hepatic vein, no gene assigned. PMID 9918907, 16029066, 9518174, 1352222. Closed in the default model.
- Losartan-N2-glucuronide / Losartan-M7 [extracellular] => Losartan-N2-glucuronide / Losartan-M7 [cytosol]. uptake of Losartan-N2-glucuronide / Losartan-M7 into hepatocytes via diffusion, no gene assigned. PMID 16029066. Closed in the default model.
- ATP [cytosol] + H2O [cytosol] + N-desmethyl-rosuvastatin [cytosol] => ADP [cytosol] + H+ [cytosol] + Pi [cytosol] + N-desmethyl-rosuvastatin [extracellular]. efflux of N-desmethyl-rosuvastatin into bile, encoded by ABCG2. Closed in the default model.
- NADP+ + nifedipine => H+ + NADPH + Nitropyridine metabolite of nifedipine in the cytosol. oxidation of nifepine to nitropyridine metabolite in hepatocytes, no gene assigned. PMID 3203042, 12814972, 3609112. Closed in the default model.
- Nitropyridine metabolite of nifedipine [cytosol] => Nitropyridine metabolite of nifedipine [extracellular]. exit of nitropyridine metabolite of nifedipine into portal vein, no gene assigned. PMID 3203042. Closed in the default model.
- Nitropyridine metabolite of nifedipine [cytosol] => Nitropyridine metabolite of nifedipine [endoplasmic reticulum]. NFDNPYitr, no gene assigned. Closed in the default model.
- SAH + Nitropyridine metabolite of nifedipine => SAM + acid metabolite of nifedipine in the endoplasmic reticulum. demethylation of nitropyridine metabolite of nifedipine in hepatocytes, no gene assigned. PMID 3203042, 12814972, 3609112. Closed in the default model.
- H+ + NADPH + O2 + acid metabolite of nifedipine => H2O + NADP+ + hydroxy metabolite of nifedipine in the endoplasmic reticulum. oxidation of acid metabolite of nifedipine in hepatocytes (EC 1.14.13.-, 1.14.14.1), encoded by CYP3A5 or CYP3A4. PMID 3203042, 12814972, 3609112. Closed in the default model.
- hydroxy metabolite of nifedipine [endoplasmic reticulum] => hydroxy metabolite of nifedipine [cytosol]. NFDOHitr, no gene assigned. Closed in the default model.
- H+ + hydroxy metabolite of nifedipine => H2O + lactone form of nifedipine in the cytosol. lactonization of hydroxy metabolite of nifedipine in hepatocytes, no gene assigned. PMID 3203042, 12814972, 3609112. Closed in the default model.
- lactone form of nifedipine [cytosol] => lactone form of nifedipine [extracellular]. exit of lactone form of nifedipine into portal vein, no gene assigned. PMID 3203042. Closed in the default model.
- hydroxy metabolite of nifedipine [cytosol] => hydroxy metabolite of nifedipine [extracellular]. exit of hydroxy metabolite of nifedipine into portal vein, no gene assigned. PMID 3203042. Closed in the default model.
- acid metabolite of nifedipine [endoplasmic reticulum] => acid metabolite of nifedipine [cytosol]. NFDACitr, no gene assigned. Closed in the default model.
- acid metabolite of nifedipine [cytosol] => acid metabolite of nifedipine [extracellular]. exit of acid metabolite of nifedipine into portal vein, no gene assigned. PMID 3203042. Closed in the default model.
- ATP [cytosol] + H2O [cytosol] + pitavastatin-M3 [cytosol] => ADP [cytosol] + H+ [cytosol] + Pi [cytosol] + pitavastatin-M3 [extracellular]. efflux of pitavastatin-M3 into bile, encoded by ABCG2.
- ATP [cytosol] + H2O [cytosol] + rosuvastatin-5S-lactone [cytosol] => ADP [cytosol] + H+ [cytosol] + Pi [cytosol] + rosuvastatin-5S-lactone [extracellular]. efflux of rosuvastatin-5S-lactone into bile, encoded by ABCG2. Closed in the default model.
- 2 H2O + rosuvastatin-5S-lactone => 2 H+ + rosuvastatin in the cytosol. conversion of lactone to open acid form of rosuvastatin (EC 3.1.1.81), encoded by PON3. PMID 14693307, 11256847, 22108655, 11950779, 15801541. Closed in the default model.
- ATP [cytosol] + H2O [cytosol] + rosuvastatin [cytosol] => ADP [cytosol] + H+ [cytosol] + Pi [cytosol] + rosuvastatin [extracellular]. efflux of rosuvastatin by BCRP from the enterocytes into lumen, encoded by ABCG2. Closed in the default model.
- HCO3- [cytosol] + rosuvastatin [extracellular] => HCO3- [extracellular] + rosuvastatin [cytosol]. uptake of rosuvastatin by enterocytes, encoded by SLCO1A2 or SLCO2B1. Closed in the default model.
- HCO3- [cytosol] + 3'-alpha,5'beta-dihydroxy-pravastatin / 3'-alpha5'beta6'beta-trihydroxy pravastatin [extracellular] <=> HCO3- [extracellular] + 3'-alpha,5'beta-dihydroxy-pravastatin / 3'-alpha5'beta6'beta-trihydroxy pravastatin [cytosol]. uptake of 3-alpha-5-beta-dihydroxy pravastatin by hepatocytes, encoded by SLCO1B1 or SLCO2B1. PMID 17177112.
- 3'-alpha,5'beta-dihydroxy-pravastatin / 3'-alpha5'beta6'beta-trihydroxy pravastatin [cytosol] => 3'-alpha,5'beta-dihydroxy-pravastatin / 3'-alpha5'beta6'beta-trihydroxy pravastatin [extracellular]. 3-alpha-5-beta-dihydroxy pravastatin exit into portal blood, no gene assigned. PMID 11192473. Closed in the default model.
- 3'-alpha,5'beta-dihydroxy-pravastatin / 3'-alpha5'beta6'beta-trihydroxy pravastatin [endoplasmic reticulum] <=> 3'-alpha,5'beta-dihydroxy-pravastatin / 3'-alpha5'beta6'beta-trihydroxy pravastatin [cytosol]. 35DHPVSitr, no gene assigned.
- rosuvastatin [cytosol] => rosuvastatin [extracellular]. exit of rosuvastatin into hepatic vein, no gene assigned. PMID 11256847, 14693307. Closed in the default model.
- rosuvastatin [cytosol] => rosuvastatin [endoplasmic reticulum]. RSVitr, no gene assigned. Closed in the default model.
- H+ + NADPH + O2 + 2 SAH + rosuvastatin => H2O2 + NADP+ + 2 SAM + N-desmethyl-rosuvastatin in the endoplasmic reticulum. demethylation of rosuvastatin in hepatocytes (EC 1.14.13.-), encoded by CYP2C9 or CYP2C19. PMID 14693307, 11256847, 22108655. Closed in the default model.
- 2 UDP-glucuronate + rosuvastatin => 2 UDP + rosuvastatin-glucuronide in the endoplasmic reticulum. glucuronidation of rosuvastatin in hepatocytes, no gene assigned. PMID 14693307, 11256847, 22108655. Closed in the default model.
- rosuvastatin-glucuronide => 2 glucuronate + rosuvastatin-5S-lactone in the endoplasmic reticulum. spontaneous conversion to rosuvastatin-5S-lactone in hepatocytes, no gene assigned. PMID 14693307, 11256847, 22108655, 11950779, 15801541. Closed in the default model.
- 2 H2O + rosuvastatin-glucuronide => 2 glucuronate + 2 H+ + rosuvastatin in the endoplasmic reticulum. beta-glucuronidase of rosuvastatin-glucuronide in hepatocytes, no gene assigned. PMID 14693307, 11256847, 22108655, 11950779, 15801541. Closed in the default model.
- ATP [cytosol] + H2O [cytosol] + thiomethyl-sulphoxide-acetaminophen-glucuronide [cytosol] => ADP [cytosol] + H+ [cytosol] + Pi [cytosol] + thiomethyl-sulphoxide-acetaminophen-glucuronide [extracellular]. efflux of thiomethyl-sulphoxide-acetaminophen-glucuronide into hepatic vein, no gene assigned. PMID 1026559, 11215692. Closed in the default model.
- 3'-S-hydroxy-pravastatin-CoA [mitochondria] <=> 3'-S-hydroxy-pravastatin-CoA [cytosol]. 3HPVSCOAitm, no gene assigned.
- 3'-S-hydroxy-pravastatin-CoA [cytosol] => 3'-S-hydroxy-pravastatin-CoA [peroxisome]. 3HPVSCOAitx, no gene assigned. Closed in the default model.
- 2 CoA + 2 H2O + 2 NAD+ + O2 + 3'-S-hydroxy-pravastatin-CoA => 2 acetyl-CoA + 2 H+ + 2 H2O2 + 2 NADH + 3'-S-hydroxy-pravastatin-tetranor-CoA in the peroxisome. beta oxidation of 3-S-hydroxy-pravastatin-CoA to tetranor-CoA in hepatocytes, peroxisomes (EC 1.3.3.6, 4.2.1.17, 1.1.1.35, 2.3.1.16), encoded by ACAA1 or EHHADH or HSD17B4 or ACOX1. PMID 1680649. Closed in the default model.
- 3'-S-hydroxy-pravastatin-tetranor-CoA [peroxisome] => 3'-S-hydroxy-pravastatin-tetranor-CoA [cytosol]. 3HPVSTETCOAitx, no gene assigned. Closed in the default model.
- 3-alpha-iso-pravastatin [endoplasmic reticulum] <=> 3-alpha-iso-pravastatin [cytosol]. 3ISPVSitr, no gene assigned.
- ATP [cytosol] + H2O [cytosol] + 3-alpha-iso-pravastatin [cytosol] => ADP [cytosol] + H+ [cytosol] + Pi [cytosol] + 3-alpha-iso-pravastatin [extracellular]. efflux of 3-alpha-iso-pravastatin into bile, encoded by ABCC2 or ABCB11 or ABCG2. PMID 16714062, 17177112. Closed in the default model.

Subsystem: Drug metabolism